One subsystem of Path2Models BMID000000141652, a genome-scale metabolic model of Nitrobacter hamburgensis (strain X14 / DSM 10229): 2 reactions and 4 genes.
The model assigns no subsystems; reactions are grouped by the KEGG pathway of their KEGG reaction, so a group may be only a fragment of its pathway. Arrows are two-way because the pipeline did not curate directions.

reaction | equation | compartment | EC | gene rule | PMID
L-tyrosine:2-oxoglutarate aminotransferase | 2-oxoglutarate + L-tyrosine zwitterion ⇌ 3-(4-hydroxyphenyl)pyruvate + L-glutamate | intracellular | 2.6.1.1, 2.6.1.5, 2.6.1.57, 2.6.1.9 | Nham_1103 or Nham_0674 | -
Prephenate:NAD+ oxidoreductase(decarboxylating) | prephenate + NAD(+) ⇌ NADH(2-) + CO(2) + 3-(4-hydroxyphenyl)pyruvate | intracellular | 1.3.1.12, 1.3.1.43, 1.3.1.52 | Nham_0673 or MetaCyc_GHP7_690_MONOMER | -

Genes: Nham_1103, Nham_0674, Nham_0673, MetaCyc_GHP7_690_MONOMER

Subsystem: Novobiocin biosynthesis